Prokaryote_Universal (emmamglass/reconstructor): hapalindole H biosynthesis
Organism: an organism or community that the file does not name
3 reactions.
The model file names no subsystems; reactions are grouped by the subsystem or pathway that their identifiers have in BiGG, VMH, KEGG or MetaCyc, so a group may be only a fragment of its pathway.

1. rxn42175_c, EC 1.14.20.11
   O2 + 2-Oxoglutarate + H+ + (2S)-3-(1H-indol-3-yl)-2-isocyanopropanoate <=> H2O + 2 CO2 + Succinate + (Z) indolyl vinyl isonitrile  (cytosol)

2. rxn43506_c, EC 2.5.1.146
   Geranyldiphosphate + (Z) indolyl vinyl isonitrile <=> PPi + H+ + 3-[(2E)-3,7-dimethylocta-2,6-dien-1-yl]-3-[(Z)-2-isocyanoethenyl]-3H-indole  (cytosol)

3. rxn47881_c, EC 5.5.1.31
   3-[(2E)-3,7-dimethylocta-2,6-dien-1-yl]-3-[(Z)-2-isocyanoethenyl]-3H-indole <=> (6aR,9R,10R,10aR)-9-ethenyl-10-isocyano-6,6,9-trimethyl-2,2a,6,6a,7,8,9,10,10a,10c-decahydronaphtho[1,2,3-cd]indole  (cytosol)